NT5052 (franciscozorrilla/melanie_screen_GEMs): Carbohydrates and related molecules
Organism: an organism or community that the file does not name
3 reactions and 2 genes.
The model file names no subsystems; reactions are grouped by the subsystem or pathway that their identifiers have in BiGG, VMH, KEGG or MetaCyc, so a group may be only a fragment of its pathway.

1. Arabinose reductase, EC 1.1.1.2, 1.1.1.21
   L-Arabinose + H+ + NADPH <=> NADP+ + L Arabinitol  (cytosol)
   Genes: NZ_JADNLF010000014_1_55

2. Inositol catabolic reactions  lumped
   ATP + 2-Inosose => ADP + Dihydroxyacetone phosphate + 2 H+ + Malonate semialdehyde  (cytosol)
   Genes: NZ_JADNLF010000001_1_381

3. B phosphoglucomutase, EC 5.4.2.6
   Beta D glucose 6 phosphate <=> Beta D Glucose 1 phosphate  (cytosol)

Genes: NZ_JADNLF010000014_1_55, NZ_JADNLF010000001_1_381